Model Exported from COBRA Toolbox (rangel10/tesis-repo): Anaplerotic reactions
Organism: Saccharomyces cerevisiae S288C
10 reactions and 11 genes.

reaction | equation | compartment | EC | gene rule | PMID
FBP: Fructose-bisphosphatase | D-Fructose 1,6-bisphosphate + H2O -> D-Fructose 6-phosphate + Phosphate | cytoplasm | 3.1.3.11 | FBP1 [YLR377C] | -
ICL: Isocitrate lyase | Isocitrate -> Glyoxylate + Succinate | cytoplasm | 4.1.3.1 | ICL1 [YER065C] | -
MALSp: Malate synthase | Acetyl-CoA + H2O + Glyoxylate -> CoA + L-Malate + H+ | peroxisome | 2.3.3.9 | DAL7 [YIR031C] or MLS1 [YNL117W] | -
MCITSm: 2 methylcitrate synthase | H2O + Oxaloacetate + Propanoyl-CoA -> 2-Methylcitrate + CoA + H+ | mitochondrion | 2.3.3.5 | CIT3 [YPR001W] | -
ACONT3m: Aconitase  mitochondrial | 2-Methylcitrate <-> Methylisocitrate | mitochondrion | - | PDH1 [YPR002W] | -
MCITL2m: Methylisocitrate lyase | Methylisocitrate -> Succinate + Pyruvate | mitochondrion | 4.1.3.30 | ICL2 [YPR006C] | -
ME1m: Malic enzyme  NAD   mitochondrial | L-Malate + NAD+ -> CO2 + NADH + Pyruvate | mitochondrion | 1.1.1.38, 1.1.1.39 | MAE1 [YKL029C] | -
ME2m: Malic enzyme  NADP   mitochondrial | L-Malate + NADP+ -> CO2 + NADPH + Pyruvate | mitochondrion | 1.1.1.40 | MAE1 [YKL029C] | -
PC: Pyruvate carboxylase | ATP + Bicarbonate + Pyruvate -> ADP + H+ + Oxaloacetate + Phosphate | cytoplasm | 6.4.1.1 | PYC1 [YGL062W] or PYC2 [YBR218C] | -
PPCK: Phosphoenolpyruvate carboxykinase | ATP + Oxaloacetate -> ADP + CO2 + Phosphoenolpyruvate | cytoplasm | 4.1.1.49 | PCK1 [YKR097W] | -

Genes: PDH1, FBP1, ICL1, DAL7, MLS1, ICL2, CIT3, MAE1, PYC1, PYC2, PCK1